Pathway: Biosynthesis of secondary metabolites - Bifidobacterium animalis subsp. lactis Bi-07 (part 2 of 2)
KEGG pathway bls01110
Organism: Bifidobacterium animalis subsp. lactis Bi-07 (Prokaryotes > Bacteria > Actinomycetota > Bifidobacterium)
The steps and any description are KEGG's general ones. This genome's genes are matched to them by orthology.

## Further reactions
L-Tyrosine <=> 3-(4-Hydroxyphenyl)pyruvate. L-Tyrosine + 2-Oxoglutarate <=> 3-(4-Hydroxyphenyl)pyruvate + L-Glutamate (R00734, EC 2.6.1.1, 2.6.1.9). Catalysed by aspartate aminotransferase: W91_0316; histidinol-phosphate aminotransferase: W91_1255; aspartate aminotransferase: W91_0262.
Dimethylallyl diphosphate <=> tRNA containing 6-isopentenyladenosine. Dimethylallyl diphosphate + tRNA adenine <=> Diphosphate + tRNA containing 6-isopentenyladenosine (R01122, EC 2.5.1.75). Catalysed by tRNA dimethylallyltransferase: W91_1145.
Dimethylallyl diphosphate <=> 1-Hydroxy-2-methyl-2-butenyl 4-diphosphate. Dimethylallyl diphosphate + 2 Oxidized ferredoxin + H2O <=> 1-Hydroxy-2-methyl-2-butenyl 4-diphosphate + 2 Reduced ferredoxin + 2 H+ (R08210, EC 1.17.7.4). Catalysed by 4-hydroxy-3-methylbut-2-en-1-yl diphosphate reductase: W91_1191.
Isochorismate <=> Salicylate. Isochorismate <=> Salicylate + Pyruvate (R06602, EC 4.2.99.21). Catalysed by isochorismate pyruvate lyase: W91_0984.
Diacetyl <=> (S)-Acetoin. Diacetyl + NADH + H+ <=> (S)-Acetoin + NAD+ (R09078, EC 1.1.1.304). Catalysed by meso-butanediol dehydrogenase / (S,S)-butanediol dehydrogenase / diacetyl reductase: W91_0752.
L-Valine <=> 3-Methyl-2-oxobutanoic acid. L-Valine + Pyruvate <=> 3-Methyl-2-oxobutanoic acid + L-Alanine (R01215, EC 2.6.1.66). Catalysed by alanine-synthesizing transaminase: W91_0869.
2-Oxoglutarate <=> Succinyl-CoA. 2-Oxoglutarate + CoA + NAD+ <=> Succinyl-CoA + CO2 + NADH + H+ (R08549, EC 1.2.1.105). Catalysed by dihydrolipoyl dehydrogenase: W91_0727.
L-Glutamate <=> 2-Oxoglutarate. 2 L-Glutamate + NADP+ <=> L-Glutamine + 2-Oxoglutarate + NADPH + H+ (R00114, EC 1.4.1.13). Catalysed by glutamate synthase (NADPH) large chain: W91_0915; glutamate synthase (NADPH) small chain: W91_0914.
L-Glutamate <=> L-Glutamyl 5-phosphate. ATP + L-Glutamate <=> ADP + L-Glutamyl 5-phosphate (R00239, EC 2.7.2.11). Catalysed by glutamate 5-kinase: W91_0315.
L-Glutamate <=> N-Acetyl-L-glutamate. Acetyl-CoA + L-Glutamate <=> CoA + N-Acetyl-L-glutamate (R00259, EC 2.3.1.1). Catalysed by glutamate N-acetyltransferase / amino-acid N-acetyltransferase: W91_0745; N-acetylglutamate synthase: W91_0896.
N-Acetyl-L-glutamate <=> N-Acetyl-L-glutamate 5-phosphate. ATP + N-Acetyl-L-glutamate <=> ADP + N-Acetyl-L-glutamate 5-phosphate (R02649, EC 2.7.2.8). Catalysed by acetylglutamate kinase: W91_0746.
3-Phospho-D-glycerate <=> 3-Phospho-D-glyceroyl phosphate. ATP + 3-Phospho-D-glycerate <=> ADP + 3-Phospho-D-glyceroyl phosphate (R01512, EC 2.7.2.3). Catalysed by phosphoglycerate kinase: W91_0873.
3-Phospho-D-glycerate <=> 3-Phosphonooxypyruvate. 3-Phospho-D-glycerate + NAD+ <=> 3-Phosphonooxypyruvate + NADH + H+ (R01513, EC 1.1.1.95). Catalysed by D-3-phosphoglycerate dehydrogenase / 2-oxoglutarate reductase: W91_1240.
L-Serine <=> Pyruvate. L-Serine <=> Pyruvate + Ammonia (R00220, EC 4.3.1.17, 4.3.1.19). Catalysed by L-serine dehydratase: W91_1035; threonine dehydratase: W91_1621.
L-Serine <=> O-Phospho-L-serine. O-Phospho-L-serine + H2O <=> L-Serine + Orthophosphate (R00582, EC 3.1.3.3). Catalysed by phosphoserine phosphatase: W91_0660.
O-Phospho-L-serine <=> 3-Phosphonooxypyruvate. O-Phospho-L-serine + 2-Oxoglutarate <=> 3-Phosphonooxypyruvate + L-Glutamate (R04173, EC 2.6.1.52). Catalysed by phosphoserine aminotransferase: W91_0469.
L-Serine <=> L-Cysteine. L-Serine + Hydrogen sulfide <=> L-Cysteine + H2O (R00891, EC 4.2.1.22). Catalysed by cystathionine beta-synthase: W91_0587.
L-Serine <=> L-Cystathionine. L-Serine + L-Homocysteine <=> L-Cystathionine + H2O (R01290, EC 4.2.1.22). Catalysed by cystathionine beta-synthase: W91_0587.
L-Cystathionine <=> L-Homocysteine. L-Cystathionine + H2O <=> L-Homocysteine + Ammonia + Pyruvate (R01286, EC 4.4.1.13). Catalysed by cysteine-S-conjugate beta-lyase: W91_0449; cysteine-S-conjugate beta-lyase: W91_0973, W91_1099.
2-(2'-Methylthio)ethylmalic acid <=> 3-(2'-Methylthio)ethylmalic acid (R08620, EC 4.2.1.170). Catalysed by 3-isopropylmalate/(R)-2-methylmalate dehydratase large subunit: W91_0246.
2-Oxo-5-methylthiopentanoic acid <=> Homomethionine. 2-Oxo-5-methylthiopentanoic acid + L-Amino acid <=> Homomethionine + 2-Oxo acid (R08622, EC 2.6.1.-). Catalysed by branched-chain amino acid aminotransferase: W91_0920.
L-Homocysteine <=> L-Methionine. 5-Methyltetrahydropteroyltri-L-glutamate + L-Homocysteine <=> Tetrahydropteroyltri-L-glutamate + L-Methionine (R04405, EC 2.1.1.14). Catalysed by 5-methyltetrahydropteroyltriglutamate--homocysteine methyltransferase: W91_0907.
2-Phospho-D-glycerate <=> Phosphoenolpyruvate. 2-Phospho-D-glycerate <=> Phosphoenolpyruvate + H2O (R00658, EC 4.2.1.11). Catalysed by enolase 1/2/3: W91_1041.
2-Phospho-D-glycerate <=> 3-Phospho-D-glycerate (R01518, EC 5.4.2.11). Catalysed by 2,3-bisphosphoglycerate-dependent phosphoglycerate mutase: W91_0462, W91_0776.
Ammonia <=> L-Glutamine. L-Glutamine + H2O <=> L-Glutamate + Ammonia (R00256, EC 6.3.5.5). Catalysed by carbamoyl-phosphate synthase large subunit: W91_0651; carbamoyl-phosphate synthase small subunit: W91_0650.
L-Proline <=> (S)-1-Pyrroline-5-carboxylate. L-Proline + NAD+ <=> (S)-1-Pyrroline-5-carboxylate + NADH + H+ (R01248, EC 1.5.1.2). Catalysed by pyrroline-5-carboxylate reductase: W91_1081.
L-Proline <=> (S)-1-Pyrroline-5-carboxylate. L-Proline + NADP+ <=> (S)-1-Pyrroline-5-carboxylate + NADPH + H+ (R01251, EC 1.5.1.2). Catalysed by pyrroline-5-carboxylate reductase: W91_1081.
Links sn-Glycerol 3-phosphate and Glycerol. sn-Glycerol 3-phosphate + H2O <=> Glycerol + Orthophosphate (R00841, EC 3.1.3.21). Catalysed by glycerol-1-phosphatase: W91_0756.
Phosphatidate <=> CDP-diacylglycerol. CTP + Phosphatidate <=> Diphosphate + CDP-diacylglycerol (R01799, EC 2.7.7.41). Catalysed by phosphatidate cytidylyltransferase: W91_0801.
Phosphatidate <=> 1-Acyl-sn-glycerol 3-phosphate. Phosphatidate + CoA <=> 1-Acyl-sn-glycerol 3-phosphate + Acyl-CoA (R02241, EC 2.3.1.51). Catalysed by 1-acyl-sn-glycerol-3-phosphate acyltransferase: W91_1133.
L-Glutamate 5-semialdehyde <=> L-Glutamyl 5-phosphate. L-Glutamate 5-semialdehyde + Orthophosphate + NADP+ <=> L-Glutamyl 5-phosphate + NADPH + H+ (R03313, EC 1.2.1.41). Catalysed by glutamate-5-semialdehyde dehydrogenase: W91_0764.
N-Acetyl-L-glutamate 5-semialdehyde <=> N-Acetyl-L-glutamate 5-phosphate. N-Acetyl-L-glutamate 5-semialdehyde + Orthophosphate + NADP+ <=> N-Acetyl-L-glutamate 5-phosphate + NADPH + H+ (R03443, EC 1.2.1.38). Catalysed by N-acetyl-gamma-glutamyl-phosphate reductase: W91_0744.
sn-Glycerol 3-phosphate <=> Glycerone phosphate. sn-Glycerol 3-phosphate + NAD+ <=> Glycerone phosphate + NADH + H+ (R00842, EC 1.1.1.94). Catalysed by glycerol-3-phosphate dehydrogenase (NAD(P)+): W91_0254.
sn-Glycerol 3-phosphate <=> Glycerone phosphate. sn-Glycerol 3-phosphate + NADP+ <=> Glycerone phosphate + NADPH + H+ (R00844, EC 1.1.1.94). Catalysed by glycerol-3-phosphate dehydrogenase (NAD(P)+): W91_0254.
D-Ribulose 5-phosphate <=> D-Xylulose 5-phosphate (R01529, EC 5.1.3.1). Catalysed by ribulose-phosphate 3-epimerase: W91_0815.
D-Fructose 1,6-bisphosphate <=> Glycerone phosphate + D-Glyceraldehyde 3-phosphate (R01068, EC 4.1.2.13). Catalysed by fructose-bisphosphate aldolase, class II: W91_0126.
D-Glyceraldehyde 3-phosphate <=> Glycerone phosphate (R01015, EC 5.3.1.1). Catalysed by triosephosphate isomerase (TIM): W91_0872.
D-Glyceraldehyde 3-phosphate <=> 3-Phospho-D-glyceroyl phosphate. D-Glyceraldehyde 3-phosphate + Orthophosphate + NAD+ <=> 3-Phospho-D-glyceroyl phosphate + NADH + H+ (R01061, EC 1.2.1.12). Catalysed by glyceraldehyde 3-phosphate dehydrogenase (phosphorylating): W91_1189.
D-Glyceraldehyde 3-phosphate + D-Fructose 6-phosphate <=> D-Erythrose 4-phosphate + D-Xylulose 5-phosphate. D-Fructose 6-phosphate + D-Glyceraldehyde 3-phosphate <=> D-Erythrose 4-phosphate + D-Xylulose 5-phosphate (R01067, EC 2.2.1.1). Catalysed by transketolase: W91_0864.
D-Glyceraldehyde 3-phosphate + Sedoheptulose 7-phosphate <=> D-Xylulose 5-phosphate + D-Ribose 5-phosphate. Sedoheptulose 7-phosphate + D-Glyceraldehyde 3-phosphate <=> D-Ribose 5-phosphate + D-Xylulose 5-phosphate (R01641, EC 2.2.1.1). Catalysed by transketolase: W91_0864.
D-Ribose 5-phosphate <=> 5-Phospho-alpha-D-ribose 1-diphosphate. ATP + D-Ribose 5-phosphate <=> AMP + 5-Phospho-alpha-D-ribose 1-diphosphate (R01049, EC 2.7.6.1). Catalysed by ribose-phosphate pyrophosphokinase: W91_0767, W91_1526.
D-Ribose 5-phosphate <=> D-Ribulose 5-phosphate (R01056, EC 5.3.1.6). Catalysed by ribose 5-phosphate isomerase A: W91_0435.
D-Glyceraldehyde 3-phosphate + Sedoheptulose 7-phosphate <=> D-Erythrose 4-phosphate + D-Fructose 6-phosphate. Sedoheptulose 7-phosphate + D-Glyceraldehyde 3-phosphate <=> D-Erythrose 4-phosphate + D-Fructose 6-phosphate (R08575, EC 2.2.1.2). Catalysed by transaldolase: W91_0865.
2-Oxoadipate <=> Glutaryl-CoA. 2-Oxoadipate + CoA + NAD+ <=> Glutaryl-CoA + CO2 + NADH + H+ (R01933, EC 1.2.1.-). Catalysed by dihydrolipoyl dehydrogenase: W91_0727.
Indole <=> L-Tryptophan. L-Serine + Indole <=> L-Tryptophan + H2O (R00674, EC 4.2.1.20). Catalysed by tryptophan synthase alpha chain: W91_0813; tryptophan synthase beta chain: W91_0812.
Propanoyl-CoA <=> (S)-Methylmalonyl-CoA. ATP + Propanoyl-CoA + HCO3- <=> ADP + Orthophosphate + (S)-Methylmalonyl-CoA (R01859, EC 6.4.1.3). Catalysed by propionyl-CoA carboxylase beta subunit: W91_0326; acetyl-CoA/propionyl-CoA/long-chain acyl-CoA carboxylase, biotin carboxylase, biotin carboxyl carrier protein: W91_0140, W91_0325.
Prephenate <=> 3-(4-Hydroxyphenyl)pyruvate. Prephenate + NAD+ <=> 3-(4-Hydroxyphenyl)pyruvate + CO2 + NADH + H+ (R01728, EC 1.3.1.12). Catalysed by prephenate dehydrogenase: W91_1177.
Isocitrate <=> Oxalosuccinate. Isocitrate + NADP+ <=> Oxalosuccinate + NADPH + H+ (R01899, EC 1.1.1.42). Catalysed by isocitrate dehydrogenase: W91_0792.
Oxalosuccinate <=> 2-Oxoglutarate. Oxalosuccinate <=> 2-Oxoglutarate + CO2 (R00268, EC 1.1.1.42). Catalysed by isocitrate dehydrogenase: W91_0792.
D-Glucose 1-phosphate <=> alpha-D-Glucose 6-phosphate (R00959, EC 5.4.2.2). Catalysed by phosphoglucomutase: W91_0441.
alpha-D-Glucose 6-phosphate <=> beta-D-Glucose 6-phosphate (R02739, EC 5.3.1.9). Catalysed by glucose-6-phosphate isomerase: W91_0300.
beta-D-Glucose 6-phosphate <=> D-Glucono-1,5-lactone 6-phosphate. beta-D-Glucose 6-phosphate + NADP+ <=> D-Glucono-1,5-lactone 6-phosphate + NADPH + H+ (R02736, EC 1.1.1.363, 1.1.1.49). Catalysed by glucose-6-phosphate 1-dehydrogenase: W91_1065.
D-Glucono-1,5-lactone 6-phosphate <=> 6-Phospho-D-gluconate. D-Glucono-1,5-lactone 6-phosphate + H2O <=> 6-Phospho-D-gluconate (R02035, EC 3.1.1.31). Catalysed by 6-phosphogluconolactonase: W91_1067.
6-Phospho-D-gluconate <=> D-Ribulose 5-phosphate. 6-Phospho-D-gluconate + NADP+ <=> D-Ribulose 5-phosphate + CO2 + NADPH + H+ (R01528, EC 1.1.1.44). Catalysed by 6-phosphogluconate dehydrogenase: W91_1068.
6-Phospho-D-gluconate <=> D-Ribulose 5-phosphate. 6-Phospho-D-gluconate + NAD+ <=> D-Ribulose 5-phosphate + CO2 + NADH + H+ (R10221, EC 1.1.1.343). Catalysed by 6-phosphogluconate dehydrogenase: W91_1068.
beta-D-Glucose 6-phosphate <=> D-Glucono-1,5-lactone 6-phosphate. beta-D-Glucose 6-phosphate + NAD+ <=> D-Glucono-1,5-lactone 6-phosphate + NADH + H+ (R10907, EC 1.1.1.363). Catalysed by glucose-6-phosphate 1-dehydrogenase: W91_1065.
alpha-D-Glucose 6-phosphate <=> beta-D-Fructose 6-phosphate (R02740, EC 5.3.1.9). Catalysed by glucose-6-phosphate isomerase: W91_0300.
alpha-D-Glucose 6-phosphate <=> D-Fructose 6-phosphate (R13199, EC 5.3.1.9). Catalysed by glucose-6-phosphate isomerase: W91_0300.
D-Glucose 1-phosphate <=> D-Glucose 6-phosphate (R08639, EC 5.4.2.2). Catalysed by phosphoglucomutase: W91_0441.
D-Glucose 6-phosphate <=> D-Fructose 6-phosphate (R00771, EC 5.3.1.9). Catalysed by glucose-6-phosphate isomerase: W91_0300.
1D-myo-Inositol 3-phosphate <=> myo-Inositol. 1D-myo-Inositol 3-phosphate + H2O <=> myo-Inositol + Orthophosphate (R01187, EC 3.1.3.25). Catalysed by myo-inositol-1(or 4)-monophosphatase: W91_0664.
Starch <=> D-Glucose 1-phosphate. Starch + Orthophosphate <=> Amylose + D-Glucose 1-phosphate (R02111, EC 2.4.1.1). Catalysed by glycogen phosphorylase: W91_0073; 4-alpha-glucanotransferase: W91_0389, W91_1596; pullulanase: W91_0946, W91_1590.
Starch <=> Maltose + Dextrin. Starch <=> Dextrin + Maltose (R02112, EC 3.2.1.1). Catalysed by alpha-amylase: W91_0975.
Maltodextrin <=> Maltose. Maltodextrin + H2O <=> Maltose (R11262, EC 3.2.1.1). Catalysed by alpha-amylase: W91_0975.
L-Homoserine <=> O-Succinyl-L-homoserine. Succinyl-CoA + L-Homoserine <=> CoA + O-Succinyl-L-homoserine (R01777, EC 2.3.1.46). Catalysed by homoserine O-succinyltransferase/O-acetyltransferase: W91_1469.
O-Succinyl-L-homoserine <=> Succinate + L-Cystathionine. O-Succinyl-L-homoserine + L-Cysteine <=> L-Cystathionine + Succinate (R03260, EC 2.5.1.48). Catalysed by cystathionine gamma-synthase: W91_0586.
Succinate <=> Succinyl-CoA. ATP + Succinate + CoA <=> ADP + Orthophosphate + Succinyl-CoA (R00405, EC 6.2.1.5). Catalysed by succinyl-CoA synthetase alpha subunit: W91_0838; succinyl-CoA synthetase beta subunit: W91_0839.
Succinate <=> Fumarate. Quinone + Succinate <=> Hydroquinone + Fumarate (R02164, EC 1.3.5.1). Catalysed by succinate dehydrogenase flavoprotein subunit: W91_1094; succinate dehydrogenase iron-sulfur subunit: W91_1095.
L-Threonine <=> Glycine. L-Threonine <=> Glycine + Acetaldehyde (R00751, EC 4.1.2.48). Catalysed by threonine aldolase: W91_0638.
L-Threonine <=> 2-Oxobutanoate. L-Threonine <=> 2-Oxobutanoate + Ammonia (R00996, EC 4.3.1.19). Catalysed by threonine dehydratase: W91_1621.
Aminofructose 6-phosphate <=> Iminoerythrose 4-phosphate. Aminofructose 6-phosphate + D-Ribose 5-phosphate <=> Iminoerythrose 4-phosphate + Sedoheptulose 7-phosphate (R06590, EC 2.2.1.1). Catalysed by transketolase: W91_0864.
AMP <=> ADP. ATP + AMP <=> 2 ADP (R00127, EC 2.7.4.3). Catalysed by adenylate kinase: W91_0419.
IMP <=> 1-(5'-Phosphoribosyl)-5-formamido-4-imidazolecarboxamide. IMP + H2O <=> 1-(5'-Phosphoribosyl)-5-formamido-4-imidazolecarboxamide (R01127, EC 3.5.4.10). Catalysed by phosphoribosylaminoimidazolecarboxamide formyltransferase / IMP cyclohydrolase: W91_0836.
IMP <=> Xanthosine 5'-phosphate. IMP + NAD+ + H2O <=> Xanthosine 5'-phosphate + NADH + H+ (R01130, EC 1.1.1.205). Catalysed by IMP dehydrogenase: W91_0547, W91_0793.
Xanthosine 5'-phosphate <=> Xanthine. Xanthosine 5'-phosphate + Diphosphate <=> Xanthine + 5-Phospho-alpha-D-ribose 1-diphosphate (R02142, EC 2.4.2.22, 2.4.2.8). Catalysed by hypoxanthine phosphoribosyltransferase: W91_0515; xanthine phosphoribosyltransferase: W91_0969.
Xanthosine 5'-phosphate <=> Xanthosine. Xanthosine 5'-phosphate + H2O <=> Xanthosine + Orthophosphate (R02719, EC 3.1.3.5). Catalysed by 5'-nucleotidase: W91_0483.
(S)-Lactate <=> Pyruvate. (S)-Lactate + NAD+ <=> Pyruvate + NADH + H+ (R00703, EC 1.1.1.27). Catalysed by L-lactate dehydrogenase: W91_0333, W91_1245.
Ethanol <=> Acetaldehyde. Ethanol + NAD+ <=> Acetaldehyde + NADH + H+ (R00754, EC 1.1.1.1). Catalysed by acetaldehyde dehydrogenase / alcohol dehydrogenase: W91_0394.
5-Phosphoribosylamine <=> 5-Phospho-alpha-D-ribose 1-diphosphate. 5-Phosphoribosylamine + Diphosphate + L-Glutamate <=> L-Glutamine + 5-Phospho-alpha-D-ribose 1-diphosphate + H2O (R01072, EC 2.4.2.14). Catalysed by amidophosphoribosyltransferase: W91_0620.
L-Leucine <=> 4-Methyl-2-oxopentanoate. L-Leucine + 2-Oxoglutarate <=> 4-Methyl-2-oxopentanoate + L-Glutamate (R01090, EC 2.6.1.42). Catalysed by branched-chain amino acid aminotransferase: W91_0920.
alpha-D-Glucose <=> beta-D-Glucose (R01602, EC 5.1.3.3). Catalysed by aldose 1-epimerase: W91_1192.
beta-D-Glucose <=> beta-D-Glucose 6-phosphate. Polyphosphate + beta-D-Glucose <=> Polyphosphate + beta-D-Glucose 6-phosphate (R02187, EC 2.7.1.63). Catalysed by polyphosphate glucokinase: W91_0717.
Apo-[acyl-carrier protein] <=> Acyl-carrier protein. CoA + Apo-[acyl-carrier protein] <=> Adenosine 3',5'-bisphosphate + Acyl-carrier protein (R01625, EC 2.7.8.7). Catalysed by holo-[acyl-carrier protein] synthase: W91_0330.
alpha-D-Glucose <=> alpha-D-Glucose 6-phosphate. Polyphosphate + alpha-D-Glucose <=> Polyphosphate + alpha-D-Glucose 6-phosphate (R02189, EC 2.7.1.63). Catalysed by polyphosphate glucokinase: W91_0717.
N-Acetylornithine <=> N-Acetyl-L-glutamate 5-semialdehyde. N-Acetylornithine + 2-Oxoglutarate <=> N-Acetyl-L-glutamate 5-semialdehyde + L-Glutamate (R02283, EC 2.6.1.11). Catalysed by acetylornithine/N-succinyldiaminopimelate aminotransferase: W91_0747.
Prunasin <=> Mandelonitrile. Prunasin + H2O <=> Mandelonitrile + D-Glucose (R02558, EC 3.2.1.21). Catalysed by beta-glucosidase: W91_0044, W91_1580; beta-glucosidase: W91_0150.
(R,R)-Butane-2,3-diol <=> (R)-Acetoin. (R,R)-Butane-2,3-diol + NAD+ <=> (R)-Acetoin + NADH + H+ (R02946, EC 1.1.1.4). Catalysed by meso-butanediol dehydrogenase / (S,S)-butanediol dehydrogenase / diacetyl reductase: W91_0752.
Prunasin <=> Amygdalin. Prunasin + D-Glucose <=> Amygdalin + H2O (R02985, EC 3.2.1.21). Catalysed by beta-glucosidase: W91_0044, W91_1580; beta-glucosidase: W91_0150.
(S,S)-Butane-2,3-diol <=> (S)-Acetoin. (S,S)-Butane-2,3-diol + NAD+ <=> (S)-Acetoin + NADH + H+ (R03707, EC 1.1.1.76). Catalysed by meso-butanediol dehydrogenase / (S,S)-butanediol dehydrogenase / diacetyl reductase: W91_0752.
5-Phosphoribosylamine <=> 5'-Phosphoribosylglycinamide. ATP + 5-Phosphoribosylamine + Glycine <=> ADP + Orthophosphate + 5'-Phosphoribosylglycinamide (R04144, EC 6.3.4.13). Catalysed by phosphoribosylamine---glycine ligase: W91_0618.
5'-Phosphoribosyl-N-formylglycinamide <=> 2-(Formamido)-N1-(5'-phosphoribosyl)acetamidine. ATP + 5'-Phosphoribosyl-N-formylglycinamide + L-Glutamine + H2O <=> ADP + Orthophosphate + 2-(Formamido)-N1-(5'-phosphoribosyl)acetamidine + L-Glutamate (R04463, EC 6.3.5.3). Catalysed by phosphoribosylformylglycinamidine synthase: W91_0634.
2-(Formamido)-N1-(5'-phosphoribosyl)acetamidine <=> Aminoimidazole ribotide. ATP + 2-(Formamido)-N1-(5'-phosphoribosyl)acetamidine <=> ADP + Orthophosphate + Aminoimidazole ribotide (R04208, EC 6.3.3.1). Catalysed by phosphoribosylformylglycinamidine cyclo-ligase: W91_0619.
Aminoimidazole ribotide <=> 5-Carboxyamino-1-(5-phospho-D-ribosyl)imidazole. ATP + Aminoimidazole ribotide + HCO3- <=> ADP + Orthophosphate + 5-Carboxyamino-1-(5-phospho-D-ribosyl)imidazole (R07404, EC 6.3.4.18). Catalysed by 5-(carboxyamino)imidazole ribonucleotide synthase: W91_0614.
5-Carboxyamino-1-(5-phospho-D-ribosyl)imidazole <=> 1-(5-Phospho-D-ribosyl)-5-amino-4-imidazolecarboxylate (R07405, EC 5.4.99.18). Catalysed by 5-(carboxyamino)imidazole ribonucleotide mutase: W91_0613.
1-(5-Phospho-D-ribosyl)-5-amino-4-imidazolecarboxylate <=> 1-(5'-Phosphoribosyl)-5-amino-4-(N-succinocarboxamide)-imidazole. ATP + 1-(5-Phospho-D-ribosyl)-5-amino-4-imidazolecarboxylate + L-Aspartate <=> ADP + Orthophosphate + 1-(5'-Phosphoribosyl)-5-amino-4-(N-succinocarboxamide)-imidazole (R04591, EC 6.3.2.6). Catalysed by phosphoribosylaminoimidazole-succinocarboxamide synthase: W91_0635.
1-(5'-Phosphoribosyl)-5-amino-4-(N-succinocarboxamide)-imidazole <=> 1-(5'-Phosphoribosyl)-5-amino-4-imidazolecarboxamide. 1-(5'-Phosphoribosyl)-5-amino-4-(N-succinocarboxamide)-imidazole <=> Fumarate + 1-(5'-Phosphoribosyl)-5-amino-4-imidazolecarboxamide (R04559, EC 4.3.2.2). Catalysed by adenylosuccinate lyase: W91_0669.
1-(5'-Phosphoribosyl)-5-amino-4-imidazolecarboxamide <=> 1-(5'-Phosphoribosyl)-5-formamido-4-imidazolecarboxamide. 10-Formyltetrahydrofolate + 1-(5'-Phosphoribosyl)-5-amino-4-imidazolecarboxamide <=> Tetrahydrofolate + 1-(5'-Phosphoribosyl)-5-formamido-4-imidazolecarboxamide (R04560, EC 2.1.2.3). Catalysed by phosphoribosylaminoimidazolecarboxamide formyltransferase / IMP cyclohydrolase: W91_0836.
5'-Phosphoribosylglycinamide <=> 5'-Phosphoribosyl-N-formylglycinamide. Formate + ATP + 5'-Phosphoribosylglycinamide <=> ADP + Orthophosphate + 5'-Phosphoribosyl-N-formylglycinamide (R06974, EC 6.3.1.21). Catalysed by phosphoribosylglycinamide formyltransferase 2: W91_0636.
meso-2,3-Butanediol <=> (R)-Acetoin. meso-2,3-Butanediol + NAD+ <=> (R)-Acetoin + NADH + H+ (R10505, EC 1.1.1.-). Catalysed by meso-butanediol dehydrogenase / (S,S)-butanediol dehydrogenase / diacetyl reductase: W91_0752.
Very-long-chain acyl-CoA <=> Very-long-chain alpha-carboxyacyl-CoA. ATP + Very-long-chain acyl-CoA + HCO3- <=> ADP + Orthophosphate + Very-long-chain alpha-carboxyacyl-CoA (R13256, EC 6.4.1.-). Catalysed by acetyl-CoA/propionyl-CoA/long-chain acyl-CoA carboxylase, biotin carboxylase, biotin carboxyl carrier protein: W91_0140, W91_0325.
UDP-glucose <=> D-Glucose 1-phosphate. UTP + D-Glucose 1-phosphate <=> Diphosphate + UDP-glucose (R00289, EC 2.7.7.9). Catalysed by UTP--glucose-1-phosphate uridylyltransferase: W91_0831.
D-Fructose <=> D-Fructose 6-phosphate. ATP + D-Fructose <=> ADP + D-Fructose 6-phosphate (R00760, EC 2.7.1.4). Catalysed by fructokinase: W91_1205.
Sucrose <=> D-Fructose. Sucrose + H2O <=> D-Fructose + D-Glucose (R00801, EC 3.2.1.20, 3.2.1.26). Catalysed by alpha-glucosidase: W91_1595, W91_1602; beta-fructofuranosidase: W91_1273.
Enzyme N6-(dihydrolipoyl)lysine + NAD+ <=> Enzyme N6-(lipoyl)lysine + NADH + H+ (R07618, EC 1.8.1.4). Catalysed by dihydrolipoyl dehydrogenase: W91_0727.

## Other genes on the map
W91_1562: putative glutamine amidotransferase [K07008; EC 3.5.1.118]

## Modules complete in this genome
Valine/isoleucine biosynthesis, pyruvate => valine / 2-oxobutanoate => isoleucine (M00019)
Threonine biosynthesis, aspartate => homoserine => threonine (M00018)
Leucine biosynthesis, 2-oxoisovalerate => 2-oxoisocaproate (M00432)
dTDP-L-Rha biosynthesis, Glc-1P => dTDP-L-Rha (M00793)
